Vitamin B6 metabolism in Oscillibacter sp KLE 1728
Subsystem of AGORA2 Oscillibacter sp KLE 1728, a genome-scale metabolic model of Oscillibacter sp KLE 1728, version 2.01. It holds 6 reactions and 6 genes.
Reactions are grouped by the subsystem they have in other AGORA2 strains.

1. Erythrose 4-phosphate dehydrogenase (E4PD), EC 1.2.1.72
   D-Erythrose 4-phosphate + H2O + NAD+ <=> 4-Phospho-D-erythronate + 2 H+ + NADH  (cytoplasm)
   Genes: HMPREF1545_RS04985 or HMPREF1545_RS15510
   MetaNetX MNXR1822

2. O-Phospho-4-hydroxy-L-threonine:2-oxoglutarate aminotransferase (OHPBAT), EC 2.6.1.52
   L-glutamate + 2-Oxo-3-hydroxy-4-phosphobutanoate <=> 2-Oxoglutarate + O-Phospho-4-hydroxy-L-threonine  (cytoplasm)
   Genes: HMPREF1545_RS03850
   MetaNetX MNXR32039

3. 4-Hydroxy-L-threonine synthase (4HTHRS), EC 4.2.3.1
   H2O + O-Phospho-4-hydroxy-L-threonine => 4-Hydroxy-L-threonine + phosphate  (cytoplasm)
   Genes: HMPREF1545_RS02375 or HMPREF1545_RS16610
   MetaNetX MNXR239

4. Pyridoxamine Kinase (PYDAMK), EC 2.7.1.35
   ATP + Pyridoxamine => ADP + H+ + Pyridoxamine 5-phosphate  (cytoplasm)
   Genes: HMPREF1545_RS15490
   Rhea 25107; KEGG R02493; MetaNetX MNXR103357

5. Pyridoxal Kinase (PYDXK), EC 2.7.1.35
   ATP + Pyridoxal => ADP + H+ + Pyridoxal 5-phosphate  (cytoplasm)
   Genes: HMPREF1545_RS15490
   Rhea 10227; KEGG R00174; MetaNetX MNXR103361

6. Pyridoxine Kinase (PYDXNK), EC 2.7.1.35
   ATP + Pyridoxine => ADP + H+ + Pyridoxine 5-phosphate  (cytoplasm)
   Genes: HMPREF1545_RS15490
   Rhea 25111; KEGG R01909; MetaNetX MNXR103362

Genes: HMPREF1545_RS02375, HMPREF1545_RS16610, HMPREF1545_RS04985, HMPREF1545_RS15510, HMPREF1545_RS03850, HMPREF1545_RS15490